AGORA2 Bacillus cereus TIAC219: Flavonoid, isoflavonoid, and polyphenol metabolism
Organism: Bacillus cereus TIAC219
34 reactions and 24 genes.

1. S-Adenosyl-L-methionine:Anhalonidine O-methyltransferase (AHDNMT)
   Anhalonidine + S-Adenosyl-L-methionine <-> S-Adenosyl-L-homocysteine + Anhalonine + H+  (cytosol)
   Genes: IAY_RS16880 or WP_000444387.1

2. S-adenosyl-L-methionine:aklanonate O-methyltransferase (AKMT)
   Aklanonic acid + S-Adenosyl-L-methionine <-> S-Adenosyl-L-homocysteine + Aklanonic acid methyl ester  (cytosol)
   Genes: WP_000444387.1 or IAY_RS16880

3. S-Adenosyl-L-methionine:zymosterol C-methyltransferase (AMZMT)
   S-Adenosyl-L-methionine + zymosterol <-> S-Adenosyl-L-homocysteine + Fecosterol + H+  (cytosol)
   Genes: IAY_RS20370 or WP_000679615.1

4. S-Adenosyl-L-methionine: Cycloartenol Methyltransferase (CARTNLMT)
   S-Adenosyl-L-methionine + Cycloartenol <-> 24-Methylenecycloartanol + S-Adenosyl-L-homocysteine + H+  (cytosol)
   Genes: WP_000679615.1 or IAY_RS20370

5. S-Adenosyl-L-methionine:D-cathine N-methyltransferase (CTHNMT)
   S-Adenosyl-L-methionine + Cathine <-> S-Adenosyl-L-homocysteine + H+ + (+)-Pseudoephedrine  (cytosol)
   Genes: IAY_RS16880 or WP_000444387.1

6. S-adenosyl-L-methionine:4-demethylpremithramycinone O-methyltransferase (DMPTCNMT)
   4-Demethylpremithramycinone + S-Adenosyl-L-methionine <-> S-Adenosyl-L-homocysteine + H+ + Premithramycinone  (cytosol)
   Genes: WP_000444387.1 or IAY_RS16880

7. S-adenosyl-L-methionine:demethylspheroidene O-methyltransferase (DMSDMT)
   S-Adenosyl-L-methionine + Hydroxyspirilloxanthin <-> S-Adenosyl-L-homocysteine + H+ + Spirilloxanthin  (cytosol)
   Genes: IAY_RS16880 or WP_000444387.1

8. S-adenosyl-L-methionine:demethylspheroidene O-methyltransferase (DMSDNMT)
   3,4-Dehydrorhodopin + S-Adenosyl-L-methionine <-> S-Adenosyl-L-homocysteine + Anhydrorhodovibrin + H+  (cytosol)
   Genes: IAY_RS16880 or WP_000444387.1

9. S-adenosyl-L-methionine:demethylspheroidene O-methyltransferase (DMSPDMT)
   S-Adenosyl-L-methionine + Demethylspheroidene <-> S-Adenosyl-L-homocysteine + H+ + Spheroidene  (cytosol)
   Genes: WP_000444387.1 or IAY_RS16880

10. S-adenosyl-L-methionine:demethylspheroidene O-methyltransferase (DMSPDNMT)
   3,4-Dihydrorhodovibrin + S-Adenosyl-L-methionine <-> S-Adenosyl-L-homocysteine + H+ + 3,4,3,4-Tetrahydrospirilloxanthin  (cytosol)
   Genes: IAY_RS16880 or WP_000444387.1

11. S-adenosyl-L-methionine:demethylspheroidene O-methyltransferase (DMTHSMT)
   S-Adenosyl-L-methionine + Rhodopin <-> 3,4-Dihydroanhydrorhodovibrin + S-Adenosyl-L-homocysteine + H+  (cytosol)
   Genes: IAY_RS16880 or WP_000444387.1

12. S-Adenosyl-L-methionine: Floramultine O-methyltransferase (FMLTNMT)
   S-Adenosyl-L-methionine + Floramultine <-> S-Adenosyl-L-homocysteine + H+ + Kreysigine  (cytosol)
   Genes: WP_000444387.1 or IAY_RS16880

13. S-Adenosyl-L-methionine: 2-Hexaprenyl-6-methoxy-1,4-benzoquinone methyltransferase (HMBQMT)
   2-Hexaprenyl-6-methoxy-1,4-benzoquinone + S-Adenosyl-L-methionine <-> 2-Hexaprenyl-3-methyl-6-methoxy-1,4-benzoquinone + S-Adenosyl-L-homocysteine + H+  (cytosol)
   Genes: WP_000444387.1 or IAY_RS16880

14. S-Adenosyl-L-methionine: 2-Hexaprenyl-6-hydroxyphenol methyltransferase (HPHPMT)
   2-Hexaprenyl-6-hydroxyphenol + S-Adenosyl-L-methionine <-> 2-Hexaprenyl-6-methoxyphenol + S-Adenosyl-L-homocysteine + H+  (cytosol)
   Genes: IAY_RS16880 or WP_000444387.1

15. S-Adenosyl-L-methionine:Isoandrocymbine O-methyltransferase (IACBNMT)
   S-Adenosyl-L-methionine + Isoandrocymbine <-> S-Adenosyl-L-homocysteine + H+ + O-Methylandrocymbine  (cytosol)
   Genes: WP_000444387.1 or IAY_RS16880

16. S-adenosyl-L-methionine:juvenile hormone III acid O-methyltransferase (JHIIIMT)
   S-Adenosyl-L-methionine + Juvenile hormone III acid <-> S-Adenosyl-L-homocysteine + Juvenile hormone III  (cytosol)
   Genes: WP_000444387.1 or IAY_RS16880

17. S-adenosyl-L-methionine:2-methyl-6-phytyl-1,4-benzoquinol C3-methyltransferase (MBQMT)
   2-Methyl-6-phytylquinol + S-Adenosyl-L-methionine <-> 2,3-Dimethyl-5-phytylquinol + S-Adenosyl-L-homocysteine + H+  (cytosol)
   Genes: IAY_RS16880 or WP_000444387.1

18. S-adenosyl-L-methionine:16-methoxy-2,3-dihydro-3-hydroxytabersonine N-methyltransferase (MDHHTMT)
   16-Methoxy-2,3-dihydro-3-hydroxytabersonine + S-Adenosyl-L-methionine <-> S-Adenosyl-L-homocysteine + Deacetoxyvindoline + H+  (cytosol)
   Genes: WP_000851105.1 or IAY_RS15280

19. S-Adenosyl-L-methionine:norephedrine N-methyltransferase (NEDNMT)
   S-Adenosyl-L-methionine + Norephedrine <-> S-Adenosyl-L-homocysteine + Ephedrine + H+  (cytosol)
   Genes: WP_000444387.1 or IAY_RS16880

20. S-adenosyl-L-methionine:nogalonic-acid O-methyltransferase (NGNTMT)
   S-Adenosyl-L-methionine + Nogalonic acid <-> S-Adenosyl-L-homocysteine + Nogalonic acid methyl ester  (cytosol)
   Genes: WP_000444387.1 or IAY_RS16880

21. Deoxylimonate A-ring-lactonohydrolase (DOLH)
   Deoxylimonate + H2O <-> Deoxylimononic acid D-ring-lactone + H+  (cytosol)
   Genes: IAY_RS13765 or IAY_RS27775

22. Gamma-Coniceine reductase (GCNCNR)
   gamma-Coniceine + NADPH <-> Coniine + NADP+  (cytosol)
   Genes: WP_000259555.1

23. hydroxycinnamoyl-CoA:anthocyanidin 3,5-diglucoside 5-O-glucoside-6-O-hydroxycinnamoyltransferase (HCCOAHCLT)
   Caffeoyl-CoA + Pelargonidin 3,5-di-beta-D-glucoside <-> CoA + H+ + Pelargonidin 3-glucoside 5-caffeoylglucoside  (cytosol)
   Genes: IAY_RS24140

24. hydroxycinnamoyl-CoA:anthocyanidin 3,5-diglucoside 5-O-glucoside-6-O-hydroxycinnamoyltransferase (HCCOAHCMLT)
   Caffeoyl-CoA + Delphinidin 3,5-diglucoside <-> CoA + Delphinidin 3-glucoside 5-caffoyl-glucoside + H+  (cytosol)
   Genes: IAY_RS24140

25. hydroxycinnamoyl-CoA:anthocyanidin 3,5-diglucoside 5-O-glucoside-6-O-hydroxycinnamoyltransferase (HCCOAHCT)
   4-coumaroyl-CoA(4-) + Pelargonidin 3,5-di-beta-D-glucoside <-> Pelargonidin 3-O-beta-D-glucoside 5-O-(6-coumaroyl-beta-D-glucoside) + CoA  (cytosol)
   Genes: IAY_RS24140

26. hydroxycinnamoyl-CoA:anthocyanidin 3,5-diglucoside 5-O-glucoside-6-O-hydroxycinnamoyltransferase (HCLCOAHCT)
   4-coumaroyl-CoA(4-) + Delphinidin 3,5-diglucoside <-> Delphinidin 3-O-beta-D-glucoside 5-O-(6-coumaroyl-beta-D-glucoside) + CoA  (cytosol)
   Genes: IAY_RS24140

27. hydroxycinnamoyl-CoA:anthocyanidin 3,5-diglucoside 5-O-glucoside-6-O-hydroxycinnamoyltransferase (HCMLCOAHCLT)
   Caffeoyl-CoA + Cyanin <-> Cyanidin 3-glucoside 5-caffeoylglucoside + CoA + H+  (cytosol)
   Genes: IAY_RS24140

28. hydroxycinnamoyl-CoA:anthocyanidin 3,5-diglucoside 5-O-glucoside-6-O-hydroxycinnamoyltransferase (HCMLCOAHCT)
   4-coumaroyl-CoA(4-) + Cyanin <-> Cyanidin 3-O-beta-D-glucoside 5-O-(6-coumaroyl-beta-D-glucoside) + CoA  (cytosol)
   Genes: IAY_RS24140

29. Kievitone-hydrate hydro-lyase (KVTNHHL)
   Kievitone hydrate <-> H2O + Kievitone  (cytosol)
   Genes: IAY_RS03630

30. (R)-mandelate:NAD+ 2-oxidoreductase (MNDLTOR)
   NAD+ + (R)-Mandelate <-> Benzoylformate + H+ + NADH  (cytosol)
   Genes: WP_000591707.1 or WP_000414849.1 or IAY_RS21200 or IAY_RS04580

31. (R)-(+)-Citronellal:NAD+ Oxidoreductase (RCTRNLOR)
   H2O + NAD+ + (R)-(+)-Citronellal <-> Citronellate + 2 H+ + NADH  (cytosol)
   Genes: WP_000591707.1 or WP_000414849.1 or IAY_RS21200 or IAY_RS04580

32. (S)-(-)-Citronellal:NAD+ Oxidoreductase (SCTRNLOR)
   H2O + NAD+ + (S)-3,7-Dimethyloct-6-enal <-> Citronellate + 2 H+ + NADH  (cytosol)
   Genes: IAY_RS04580 or WP_000591707.1 or IAY_RS21200 or WP_000414849.1

33. violaxanthin-neoxanthin isomerase (epoxide-opening) (VXNTHNNI)
   Violaxanthin <-> Neoxanthin  (cytosol)
   Genes: WP_000208260.1 or WP_000721046.1 or WP_000134944.1 or WP_001166448.1 or WP_000703092.1 or WP_001042048.1 or WP_000109172.1 or IAY_RS21425 or WP_000871144.1

34. violaxanthin-neoxanthin isomerase (epoxide-opening) (VXTHNNXI)
   9-cis-Neoxanthin <-> 9-cis-Violaxanthin  (cytosol)
   Genes: WP_000721046.1 or WP_000134944.1 or WP_000208260.1 or WP_001166448.1 or WP_000703092.1 or WP_001042048.1 or IAY_RS21425 or WP_000109172.1 or WP_000871144.1

Genes: IAY_RS16880, WP_000444387.1, IAY_RS20370, WP_000679615.1, IAY_RS13765, IAY_RS27775, WP_000259555.1, IAY_RS24140, IAY_RS03630, WP_000851105.1, IAY_RS15280, WP_000591707.1, WP_000414849.1, IAY_RS21200, IAY_RS04580, WP_000208260.1, WP_000721046.1, WP_000134944.1, WP_001166448.1, WP_000703092.1, WP_001042048.1, WP_000109172.1, IAY_RS21425, WP_000871144.1